One subsystem of Oscillatoria-nigro-viridis (paromita98/RECONSTRUCTION-OF-GENOME-SCALE-METABOLIC-MODEL), a genome-scale metabolic model of an organism or community that the file does not name: 6 reactions.

1. Butanoyl-CoA:oxygen 2-oxidoreductase, EC 1.3.8.1
   Crotonyl-CoA + FADH2 → H+ + FAD + Butyryl-CoA  (cytosol)
   KEGG R01175; MetaNetX MNXR95302

2. Butanoate:CoA ligase (AMP-forming), EC 6.2.1.3
   ATP + CoA + Butyrate → PPi + H+ + AMP + Butyryl-CoA  (cytosol)
   KEGG R01176; MetaNetX MNXR106852

3. 2-Methylpropanoyl-CoA:oxygen 2,3-oxidoreductase, EC 1.3.8.1
   O2 + 2 Isobutyryl-CoA → 2 H2O + 2 Methacrylyl-CoA  (cytosol)

4. 3-Hydroxypropionyl-CoA hydro-lyase, EC 4.2.1.116
   3-Hydroxypropanoyl-CoA ⇌ H2O + Acrylyl-CoA  (cytosol)
   KEGG R03045; MetaNetX MNXR100691

5. (S)-2-methylbutanoyl-CoA:oxygen 2,3-oxidoreductase, EC 1.3.8.1
   O2 + 2 2-Methylbutyryl-CoA → 2 H2O + 2 Tiglyl-CoA  (cytosol)

6. Hexanoyl-CoA:(acceptor) 2,3-oxidoreductase, EC 1.3.8.1
   H+ + FAD + Hexanoyl-CoA ⇌ FADH2 + (2E)-Hexenoyl-CoA  (cytosol)
   KEGG R04751; MetaNetX MNXR109093

Subsystem: valproate beta-oxidation